267747.3 (emmamglass/PATHGENN): Thiamine metabolism
Organism: Cutibacterium acnes KPA171202
10 reactions and 13 genes.
The model file names no subsystems; reactions are grouped by the subsystem or pathway that their identifiers have in BiGG, VMH, KEGG or MetaCyc, so a group may be only a fragment of its pathway.
The model names genes by KEGG entries, such as pac:PPA0520. These are probably homologs, not this organism's own genes.

- Glycine -> Iminoglycine + 2 H+ in the cytosol. glycine oxidase (EC 1.4.3.19), encoded by pac:PPA0520.
- Toxopyrimidine + 4-Methyl-5--2-hydroxyethyl-thiazole -> H2O + Thiamin in the cytosol. Thiamin Hydrolase (EC 3.5.99.2), encoded by pac:PPA1507.
- ATP + 4-Methyl-5--2-hydroxyethyl-thiazole <-> ADP + H+ + 4-Methyl-5--2-phosphoethyl-thiazole in the cytosol. Hydroxyethylthiazole Kinase (EC 2.7.1.50), encoded by pra:PALO_10060 or pcn:TIB1ST10_04575.
- 4-Methyl-5--2-phosphoethyl-thiazole + 4-Amino-2-methyl-5-diphosphomethylpyrimidine + H+ <-> PPi + Thiamine phosphate in the cytosol. Tmp-Ppase (EC 2.5.1.3), encoded by mett:CIT01_02140 or pcn:TIB1ST10_04580 or pac:PPA0112.
- Thiamine phosphate + H2O -> Thiamin + Phosphate + H+ in the cytosol. Rxnqt-4191.D (EC 3.1.3.-, 3.1.3.100, 3.1.3.2), encoded by psuu:Psuf_007680 or llm:llmg_1854 or pac:PPA1269.
- TPP + H2O <-> Phosphate + H+ + Thiamine phosphate in the cytosol. Thiamin Diphosphate Phosphohydrolase (EC 3.6.1.15), encoded by psuu:Psuf_007680 or pac:PPA1269.
- ATP + Thiamine phosphate -> ADP + TPP in the cytosol. ATP:thiamin-phosphate phosphotransferase (EC 2.7.4.16), encoded by pac:PPA1357.
- ATP + Toxopyrimidine <-> ADP + H+ + 4-Amino-5-phosphomethyl-2-methylpyrimidine in the cytosol. Hydroxymethylpyrimidine Kinase (Phosphorylating) (EC 2.7.1.49), encoded by pac:PPA0110.
- 4-Amino-5-phosphomethyl-2-methylpyrimidine + ATP <-> ADP + 4-Amino-2-methyl-5-diphosphomethylpyrimidine in the cytosol. Hydroxymethylpyrimidine Phosphokinase (EC 2.7.4.7), encoded by pac:PPA0110.
- Pyruvate + H+ + Glyceraldehyde3-phosphate -> CO2 + 1-deoxy-D-xylulose5-phosphate in the cytosol. 1-Deoxy-D-Xylulose-5-Phosphate Synthase (EC 2.2.1.7), encoded by pac:PPA1062.